Pathway: Biosynthesis of nucleotide sugars - Bacillus rossius redtenbacheri
KEGG pathway bror01250
Organism: Bacillus rossius redtenbacheri (Eukaryotes > Animals > Insects > other Insecta)
Genes are placed on KEGG's reference pathway by orthology. The organism may not use every step.
Class: Pathway map

UDP-GlcNAc biosynthesis, eukaryotes, Fru-6P => UDP-GlcNAc (module M00892, complete in this genome):
1) D-Fructose 6-phosphate => D-Glucosamine 6-phosphate. L-Glutamine + D-Fructose 6-phosphate <=> L-Glutamate + D-Glucosamine 6-phosphate (R00768, EC 2.6.1.16). Catalysed by glutamine---fructose-6-phosphate transaminase (isomerizing): 134528122.
2) D-Glucosamine 6-phosphate => N-Acetyl-D-glucosamine 6-phosphate. Acetyl-CoA + D-Glucosamine 6-phosphate <=> CoA + N-Acetyl-D-glucosamine 6-phosphate (R02058, EC 2.3.1.4). Catalysed by glucosamine-phosphate N-acetyltransferase: Gnpnat (134530716).
3) N-Acetyl-D-glucosamine 6-phosphate <=> N-Acetyl-alpha-D-glucosamine 1-phosphate (R08193, EC 5.4.2.3). Catalysed by phosphoacetylglucosamine mutase: nst (134541011).
4) N-Acetyl-alpha-D-glucosamine 1-phosphate => UDP-N-acetyl-alpha-D-glucosamine. UTP + N-Acetyl-alpha-D-glucosamine 1-phosphate <=> Diphosphate + UDP-N-acetyl-alpha-D-glucosamine (R00416, EC 2.7.7.23). Catalysed by UDP-N-acetylglucosamine/UDP-N-acetylgalactosamine diphosphorylase: mmy (134537547).

UDP-Glc biosynthesis, Glc => UDP-Glc (module M00549, complete in this genome):
1) alpha-D-Glucose => alpha-D-Glucose 6-phosphate. ATP + alpha-D-Glucose <=> ADP + alpha-D-Glucose 6-phosphate (R01786, EC 2.7.1.1). Catalysed by hexokinase: Hex-A (134530369), 134539237.
2) alpha-D-Glucose 6-phosphate => D-Glucose 1-phosphate. D-Glucose 1-phosphate <=> alpha-D-Glucose 6-phosphate (R00959, EC 5.4.2.2). Catalysed by phosphoglucomutase: Pgm1 (134536237); phosphoglucomutase / phosphopentomutase: Pgm2a (134541468).
3) D-Glucose 1-phosphate => UDP-glucose. UTP + D-Glucose 1-phosphate <=> Diphosphate + UDP-glucose (R00289, EC 2.7.7.9). Catalysed by UTP--glucose-1-phosphate uridylyltransferase: UGP (134537360).

GDP-Man biosynthesis, Man => GDP-Man (module M01015, complete in this genome):
1) D-Mannose => D-Mannose 6-phosphate. ATP + D-Mannose <=> ADP + D-Mannose 6-phosphate (R01326, EC 2.7.1.1). Catalysed by hexokinase: Hex-A, 134539237.
2) D-Mannose 6-phosphate <=> D-Mannose 1-phosphate (R01818, EC 5.4.2.8). Catalysed by phosphomannomutase: Pmm2 (134541456).
3) D-Mannose 1-phosphate => GDP-mannose. GTP + D-Mannose 1-phosphate <=> Diphosphate + GDP-mannose (R00885, EC 2.7.7.13). Catalysed by mannose-1-phosphate guanylyltransferase: Gmppa (134528564), Gmppb (134535916).

UDP-Gal biosynthesis, Gal => UDP-Gal (module M00554, complete in this genome):
1) alpha-D-Galactose => alpha-D-Galactose 1-phosphate. ATP + alpha-D-Galactose <=> ADP + alpha-D-Galactose 1-phosphate (R01092, EC 2.7.1.6). Catalysed by galactokinase: 134541446.
2) alpha-D-Galactose 1-phosphate => UDP-alpha-D-galactose. UDP-glucose + alpha-D-Galactose 1-phosphate <=> D-Glucose 1-phosphate + UDP-alpha-D-galactose (R00955, EC 2.7.7.12). Catalysed by UDPglucose--hexose-1-phosphate uridylyltransferase: Galt (134537406).

GDP-L-Fuc biosynthesis, GDP-Man => GDP-L-Fuc (module M01016, complete in this genome):
1) GDP-mannose => GDP-4-dehydro-6-deoxy-D-mannose. GDP-mannose <=> GDP-4-dehydro-6-deoxy-D-mannose + H2O (R00888, EC 4.2.1.47). Catalysed by GDPmannose 4,6-dehydratase: Gmd (134540729).
2) GDP-4-dehydro-6-deoxy-D-mannose => GDP-L-fucose. GDP-L-fucose + NADP+ <=> GDP-4-dehydro-6-deoxy-D-mannose + NADPH + H+ (R05692, EC 1.1.1.271). Catalysed by GDP-L-fucose synthase: Gmer (134538222).

CMP-Neu5Ac/Neu5Gc biosynthesis, animals, UDP-GlcNAc => CMP-Neu5Ac => CMP-Neu5Gc (module M00955, partly present):
1) UDP-N-acetyl-alpha-D-glucosamine => N-Acetyl-D-mannosamine. Reaction R00414. No gene is listed for this step.
2) N-Acetyl-D-mannosamine => N-Acetyl-D-mannosamine 6-phosphate. Reaction R02705. No gene is listed for this step.
3) N-Acetyl-D-mannosamine 6-phosphate => N-Acetylneuraminate 9-phosphate. N-Acetylneuraminate 9-phosphate + Orthophosphate <=> N-Acetyl-D-mannosamine 6-phosphate + Phosphoenolpyruvate + H2O (R04435, EC 2.5.1.56, 2.5.1.57). Catalysed by sialic acid synthase: NANS (134530381).
4) N-Acetylneuraminate 9-phosphate => N-Acetylneuraminate. N-Acetylneuraminate 9-phosphate + H2O <=> N-Acetylneuraminate + Orthophosphate (R01805, EC 3.1.3.29). Catalysed by N-acylneuraminate-9-phosphatase: 134530042.
5) N-Acetylneuraminate <=> CMP-N-acetylneuraminate. CTP + N-Acetylneuraminate <=> Diphosphate + CMP-N-acetylneuraminate (R01117, EC 2.7.7.43). Catalysed by N-acylneuraminate/3-deoxy-D-glycero-D-galacto-nononate cytidylyltransferase: Csas (134537258).
6) CMP-N-acetylneuraminate <=> CMP-N-glycoloylneuraminate. Reaction R01115. No gene is listed for this step.

UDP-Xyl/L-Ara biosynthesis, UDP-Glc => UDP-Xyl => UDP-L-Ala (module M00997, partly present):
1) UDP-glucose => UDP-glucuronate. UDP-glucose + H2O + 2 NAD+ <=> UDP-glucuronate + 2 NADH + 2 H+ (R00286, EC 1.1.1.22). Catalysed by UDPglucose 6-dehydrogenase: sgl (134540664).
2) UDP-glucuronate => UDP-D-xylose. UDP-glucuronate <=> UDP-D-xylose + CO2 (R01384, EC 4.1.1.35). Catalysed by UDP-glucuronate decarboxylase: Uxs (134537687).
3) UDP-D-xylose <=> UDP-L-arabinose. Reaction R01473. No gene is listed for this step.

Further reactions:
D-Fructose 6-phosphate <=> D-Mannose 6-phosphate. D-Mannose 6-phosphate <=> D-Fructose 6-phosphate (R00772, EC 5.3.1.8). Catalysed by mannose-6-phosphate isomerase: Mpi (134533783).
N-Acetyl-alpha-D-galactosamine 1-phosphate => UDP-N-acetyl-D-galactosamine. UTP + N-Acetyl-alpha-D-galactosamine 1-phosphate <=> Diphosphate + UDP-N-acetyl-D-galactosamine (R10183, EC 2.7.7.83). Catalysed by UDP-N-acetylglucosamine/UDP-N-acetylgalactosamine diphosphorylase: mmy.
D-Mannose 6-phosphate => 3-Deoxy-D-glycero-D-galacto-non-2-ulopyranosonate 9-phosphate. Phosphoenolpyruvate + D-Mannose 6-phosphate + H2O <=> 3-Deoxy-D-glycero-D-galacto-non-2-ulopyranosonate 9-phosphate + Orthophosphate (R11439, EC 2.5.1.132). Catalysed by sialic acid synthase: NANS.
3-Deoxy-D-glycero-D-galacto-non-2-ulopyranosonate => CMP-3-deoxy-D-glycero-D-galacto-non-2-ulopyranosonate. CTP + 3-Deoxy-D-glycero-D-galacto-non-2-ulopyranosonate <=> Diphosphate + CMP-3-deoxy-D-glycero-D-galacto-non-2-ulopyranosonate (R11441, EC 2.7.7.92). Catalysed by N-acylneuraminate/3-deoxy-D-glycero-D-galacto-nononate cytidylyltransferase: Csas.
myo-Inositol => D-Glucuronate. myo-Inositol + Oxygen <=> D-Glucuronate + H2O (R01184, EC 1.13.99.1). Catalysed by inositol oxygenase: 134541623.
N-Acetyl-D-glucosamine => N-Acetyl-D-glucosamine 6-phosphate. ATP + N-Acetyl-D-glucosamine <=> ADP + N-Acetyl-D-glucosamine 6-phosphate (R01201, EC 2.7.1.59). Catalysed by N-acetylglucosamine kinase: 134539448.
UDP-glucose <=> UDP-alpha-D-galactose (R00291, EC 5.1.3.2). Catalysed by UDP-glucose 4-epimerase: Gale (134533278), 134542447.
alpha-D-Glucose 6-phosphate <=> D-Fructose 6-phosphate (R13199, EC 5.3.1.9). Catalysed by glucose-6-phosphate isomerase: 134539324, 134539390, 134539691.
D-Fructose => D-Fructose 6-phosphate. ATP + D-Fructose <=> ADP + D-Fructose 6-phosphate (R00760, EC 2.7.1.1). Catalysed by hexokinase: Hex-A, 134539237.
D-Glucosamine => D-Glucosamine 6-phosphate. ATP + D-Glucosamine <=> ADP + D-Glucosamine 6-phosphate (R01961, EC 2.7.1.1). Catalysed by hexokinase: Hex-A, 134539237.
N-Acetyl-D-galactosamine => N-Acetyl-alpha-D-galactosamine 1-phosphate. N-Acetyl-D-galactosamine + ATP <=> N-Acetyl-alpha-D-galactosamine 1-phosphate + ADP (R08967, EC 2.7.1.157). Catalysed by N-acetylgalactosamine kinase: Galk (134541489).

Modules complete in this genome:
UDP-Glc biosynthesis, Glc => UDP-Glc (M00549)
UDP-Gal biosynthesis, Gal => UDP-Gal (M00554)
UDP-GlcNAc biosynthesis, eukaryotes, Fru-6P => UDP-GlcNAc (M00892)
GDP-L-Fuc biosynthesis, GDP-Man => GDP-L-Fuc (M01016)
UDP-GlcNAc biosynthesis, GlcNAc => UDP-GlcNAc (M01003)
GDP-Man biosynthesis, Man => GDP-Man (M01015)
GDP-Man biosynthesis, Fru-6P => GDP-Man (M01000)
